AGORA2 Staphylococcus aureus HI013, a genome-scale metabolic model of Staphylococcus aureus HI013: subsystems with one or two reactions

- 1-Hydroxy-2-naphthoate + 2 H+ + NADH + O2 → 1,2-Naphthalenediol + CO2 + H2O + NAD+ in the cytosol. Salicylate hydroxylase (EC 1.14.13.1), encoded by SWA_RS04960.
- H+ + NADH + O2 + Salicylic acid, o-Hydroxybenzoic acid → Catechol + CO2 + H2O + NAD+ in the cytosol. salicylate,NADH:oxygen oxidoreductase (1-hydroxylating, decarboxylating) (EC 1.14.13.1), encoded by SWA_RS04960.
Subsystem: Polycyclic aromatic hydrocarbon degradation

- 2-Hydroxymuconate ⇌ 4-Oxalocrotonate in the cytosol. 4-oxalocrotonate tautomerase (EC 5.3.2.6), encoded by SWA_RS13390.
Subsystem: Benzoate degradation

- 4-nitrophenyl phosphate(2-) + H2O → H+ + phosphate + 4-Hydroxynitrobenzene, p-Nitrophenol in the cytosol. 4-Nitrophenyl phosphate phosphohydrolase (EC 3.1.3.1, 3.1.3.2, 3.1.3.41), encoded by SWA_RS06545.
- Benzamide + H2O → benzoate + Ammonium in the cytosol. Acylamide aminohydrolase (EC 3.5.1.4), encoded by SWA_RS17355.
Subsystem: Aminobenzoate degradation

- formaldehyde + D-ribulose 5-phosphate(2-) ⇌ D-arabino-6-Phospho-hex-3-ulose in the cytosol. D-arabino-3-Hexulose 6-phosphate formaldehyde-lyase (EC 4.1.2.43), encoded by SWA_RS09720.
- D-arabino-6-Phospho-hex-3-ulose ⇌ D-Fructose 6-phosphate in the cytosol. 6-phospho-3-hexuloisomerase (EC 5.3.1.27), encoded by SWA_RS09725.
Subsystem: Methane metabolism

- 4 H+ [cytosol] + 0.5 O2 [cytosol] + Ubiquinol-8 [cytosol] → H2O [cytosol] + 4 H+ [extracellular space] + Ubiquinone-8 [cytosol]. Cytochrome Cbb3 oxidase (Ubiquinol) (EC 1.10.3.10), encoded by 1157003.3.1550_10.peg or 1157003.3.1551_9.peg or 1157003.3.1552_11.peg or 1157003.3.1553_12.peg.
- H2O + Diphosphate → H+ + 2 phosphate in the cytosol. Inorganic Diphosphatase (EC 3.6.1.1), encoded by SWA_RS16885.
Subsystem: Oxidative phosphorylation

- L-Glutamyl-tRNA(Glu) + H+ + NADPH → L-Glutamate 1-semialdehyde + NADP+ + tRNA (Glu) in the cytosol. glutamyl-tRNA reductase (EC 1.2.1.70), encoded by SWA_RS15160.
- ATP + L-glutamate + tRNA (Glu) → AMP + L-Glutamyl-tRNA(Glu) + Diphosphate in the cytosol. Glutamyl-tRNA synthetase (EC 6.1.1.17), encoded by SWA_RS09515.
Subsystem: tRNA Charging

- CO2 + H2O ⇌ H+ + Bicarbonate in the cytosol. Carboxylic Acid Dissociation (EC 4.2.1.1), no gene assigned.
Subsystem: Miscellaneous

- H2O + selenomethionine ⇌ 2-Oxobutanoate + Methaneselenol + Ammonium in the cytosol. Cystathionine Gamma-Lyase (EC 4.4.1.1), encoded by 1157003.3.1005.peg.
Subsystem: Selenoamino acid metabolism

- H2O + Isochorismate → 2,3-Dihydro-2,3-dihydroxybenzoate + Pyruvate in the cytosol. isochorismatase (EC 3.3.2.1), encoded by SWA_RS06630.
Subsystem: Biosynthesis of siderophore group nonribosomal peptides

- NADH + 2 Nitric oxide + 2 O2 → H+ + NAD+ + 2 Nitrate in the cytosol. nitric oxide dioxygenase (EC 1.14.12.17), encoded by 1157003.3.798_87.peg.
- NADPH + 2 Nitric oxide + 2 O2 → H+ + NADP+ + 2 Nitrate in the cytosol. nitric oxide dioxygenase (EC 1.14.12.17), encoded by 1157003.3.798_87.peg.
Subsystem: Nitrogen metabolism

- ATP + Lipoate ⇌ lipoyl-AMP(1-) + Diphosphate in the cytosol. RE1944 (EC 2.3.1.65), encoded by SWA_RS08575 or SWA_RS11705.
Subsystem: Lipoate metabolism

- 5 H+ + 3 NADPH + Sulfite → 3 H2O + Hydrogen sulfide + 3 NADP+ in the cytosol. sulfite reductase (NADPH2) (EC 1.8.1.2), encoded by 1157003.3.460_15.peg.
- H+ + NADPH + Oxidized thioredoxin ⇌ NADP+ + Reduced thioredoxin in the cytosol. Thioredoxin reductase (EC 1.8.1.9), encoded by SWA_RS10790 or SWA_RS05305 or SWA_RS13960.
Subsystem: Sulfur metabolism

- H2O + Peptide-L-methionine + Oxidized thioredoxin ⇌ Peptide-L-methionine (R)-S-oxide + Reduced thioredoxin in the cytosol. Peptide-methionine thioredoxin-disulfide S-oxidoreductase, encoded by SWA_RS13695.
Subsystem: Others